Cardiolipin Biosynthesis CL(i-13:0/i-20:0/i-12:0/i-24:0) (SMP0059629, PW060568)

Organism: Homo sapiens
Category: Disease

Reactions and transport:
1. NADH + Dihydroxyacetone phosphate + Hydrogen Ion => NAD + Glycerol 3-phosphate; enzyme: Glycerol-3-phosphate dehydrogenase [NAD(+)], cytoplasmic (GPD1)
2. Isotridecanoyl-CoA + Glycerol 3-phosphate => Coenzyme A + LPA(i-13:0/0:0); enzyme: Glycerol-3-phosphate acyltransferase 1, mitochondrial (GPAM)
3. LPA(i-13:0/0:0) + Isoeicosanoyl-CoA => Coenzyme A + PA(i-13:0/i-20:0); enzyme: 1-acyl-sn-glycerol-3-phosphate acyltransferase epsilon (AGPAT5)
4. Cytidine triphosphate + PA(i-13:0/i-20:0) => CDP-DG(i-13:0/i-20:0) + Pyrophosphate; enzyme: Phosphatidate cytidylyltransferase 2 (CDS2); EC 2.7.7.41
5. CDP-DG(i-13:0/i-20:0) + Glycerol 3-phosphate => Cytidine monophosphate + PGP(i-13:0/i-20:0); enzyme: CDP-diacylglycerol--glycerol-3-phosphate 3-phosphatidyltransferase, mitochondrial (PGS1); EC 2.7.8.5
6. Water + PGP(i-13:0/i-20:0) => PG(i-13:0/i-20:0) + Phosphate; enzyme: Phosphatidylglycerophosphatase and protein-tyrosine phosphatase 1 (PTPMT1)
7. PG(i-13:0/i-20:0) + CDP-DG(i-12:0/i-24:0) => Cytidine monophosphate + CL(i-13:0/i-20:0/i-12:0/i-24:0); enzyme: Cardiolipin synthase (CRLS1)

Linked pathways:
Glycolysis via Dihydroxyacetone phosphate

Proteins:
Phosphatidate cytidylyltransferase 2 (CDS2, O95674); Cardiolipin synthase (CRLS1, Q9UJA2); CDP-diacylglycerol--glycerol-3-phosphate 3-phosphatidyltransferase, mitochondrial (PGS1, Q32NB8); Glycerol-3-phosphate acyltransferase 1, mitochondrial (GPAM, Q9HCL2); Glycerol-3-phosphate dehydrogenase [NAD(+)], cytoplasmic (GPD1, P21695); Phosphatidylglycerophosphatase and protein-tyrosine phosphatase 1 (PTPMT1, Q8WUK0); 1-acyl-sn-glycerol-3-phosphate acyltransferase epsilon (AGPAT5, Q9NUQ2)

Metabolites:
CDP-DG(i-12:0/i-24:0); CDP-DG(i-13:0/i-20:0); CL(i-13:0/i-20:0/i-12:0/i-24:0); Coenzyme A; Cytidine monophosphate; Cytidine triphosphate; Dihydroxyacetone phosphate; Glycerol 3-phosphate; Hydrogen Ion; Isoeicosanoyl-CoA; Isotridecanoyl-CoA; LPA(i-13:0/0:0); NAD; NADH; PA(i-13:0/i-20:0); PG(i-13:0/i-20:0); PGP(i-13:0/i-20:0); Phosphate; Pyrophosphate; Water

Description:
Cardiolipin (CL) is an important component of the inner mitochondrial membrane where it constitutes about 20% of the total lipid composition. It is essential for the optimal function of numerous enzymes that are involved in mitochondrial energy metabolism. (Wikipedia) Cardiolipin biosynthesis occurs mainly in the mitochondria, but there also exists an alternative synthesis route for CDP-diacylglycerol that takes place in the endoplasmic reticulum. This second route may supplement this pathway. All membrane-localized enzymes are coloured dark green in the image. First, dihydroxyacetone phosphate (or glycerone phosphate) from glycolysis is used by the cytosolic enzyme glycerol-3-phosphate dehydrogenase [NAD(+)] to synthesize sn-glycerol 3-phosphate. Second, the mitochondrial outer membrane enzyme glycerol-3-phosphate acyltransferase esterifies an acyl-group to the sn-1 position of sn-glycerol 3-phosphate to form 1-acyl-sn-glycerol 3-phosphate (lysophosphatidic acid or LPA). Third, the enzyme 1-acyl-sn-glycerol-3-phosphate acyltransferase converts LPA into phosphatidic acid (PA or 1,2-diacyl-sn-glycerol 3-phosphate) by esterifying an acyl-group to the sn-2 position of the glycerol backbone. PA is then transferred to the inner mitochondrial membrane to continue cardiolipin synthesis. Fourth, magnesium-dependent phosphatidate cytidylyltransferase catalyzes the conversion of PA into CDP-diacylglycerol. Fifth, CDP-diacylglycerol--glycerol-3-phosphate 3-phosphatidyltransferase synthesizes phosphatidylglycerophosphate (PGP). Sixth, phosphatidylglycerophosphatase and protein-tyrosine phosphatase dephosphorylates PGP to form phosphatidylglycerol (PG). Last, cardiolipin synthase catalyzes the synthesis of cardiolipin by transferring a phosphatidyl group from a second CDP-diacylglycerol to PG. It requires a divalent metal cation cofactor. Newly synthesized cardiolipins undergo remodeling, a process carried out by the enzyme tafazzin. A mutated tafazzin gene disrupts this post-synthetic remodeling and causes Barth syndrome (BTHS), an X-linked human disease (PMID: 16973164). BTHS patients seem to lack acyl specificity and consequently, many potential cardiolipin species can exist (PMID: 16226238).

References:
PMID 16678169, PMID 21173190, PMID 22409430, PMID 18238778, PMID 16460752, PMID 24549054, PMID 7772607, PMID 14702039, PMID 17974005